# Cardiolipin Biosynthesis CL(15:1(11Z)/16:0/18:0/23:1(11Z)) (SMP0011178, PW012036)

Organism: Saccharomyces cerevisiae
Category: Metabolic

## Summary
The biosynthesis of cardiolipin (CL) begins in the endoplasmic reticulum. Glycerone phosphate interacts with an NADPH resulting in the release of NADP and glycerol 3-phosphate. Glycerol 3-phosphate reacts with glycerol-3-phosphate O-acyltransferase resulting in the release of 1-acyl-sn-glycerol 3-phosphate (lysophosphatidic acid or LysoPA). The resulting compound reacts with an acyl-CoA via lysophosphatidate acyltransferase, resulting in the release of a phosphatidic acid (PA or 1,2-diacyl-sn-glycerol 3-phosphate). Phosphatidic acid is transported to the mitochondrial outer membrane. Once in, it gets transported into the mitochondrial inner membrane. The phosphatidic acid reacts with cytidine triphosphate through a phosphatidate cytidyltransferase resulting in the release of a CDP-diacylglycerol (CDP-DG). The resulting compound reacts with a glycerol 3-phosphate through a CDP-diacylglycerol-glycerol-3-phosphate 3-phosphatidyltransferase resulting in the release of cytidine monophosphate and phosphatidylglycerophosphate (PGP). PGP reacts with phosphatidylglycerophosphatase GEP4 resulting in the release of phosphatidylglycerol (PG). PG reacts with a CDP-DG through a cardiolipin synthase resulting in the release of CL and cytidine monophosphate. Cardiolipin remodelling begins with the removal of an acyl chain to form 1-monolysocardiolipin (1-MLCL) via the lipase Cld1p. This is followed by the enzyme Taz1p transferring an acyl chain from a phospholipid (e.g. phosphatidylcholine) to reform cardiolipin.

## Proteins
Glycerol-3-phosphate O-acyltransferase 2 (GPT2, P36148); Glycerol-3-phosphate O-acyltransferase 1 (SCT1, P32784); acyl-CoA:lyso-phospholipid acyltransferase (ALE1, Q08548); Probable 1-acyl-sn-glycerol-3-phosphate acyltransferase (SLC1, P33333); Lipase 4 (TGL4, P36165); Lysophosphatidic acid:oleoyl-CoA acyltransferase 1 (LOA1, Q06508); Lipase 5 (TGL5, Q12043); CDP-diacylglycerol--glycerol-3-phosphate 3-phosphatidyltransferase (PGS1, P25578); Phosphatidate cytidylyltransferase, mitochondrial (TAM41, P53230); Phosphatidylglycerophosphatase GEP4, mitochondrial (GEP4, P38812); Protein UPS1, mitochondrial (UPS1, Q05776); Mitochondrial distribution and morphology protein 34 (MDM34, P53083); Phosphatidate cytidylyltransferase (CDS1, P38221); Mitochondrial distribution and morphology protein 35 (MDM35, O60200); Maintenance of mitochondrial morphology protein 1 (MMM1, P41800); Mitochondrial distribution and morphology protein 10 (MDM10, P18409); Mitochondrial distribution and morphology protein 12 (MDM12, Q92328); Cardiolipin synthase (CMP-forming) (CRD1, Q07560); lipase Cldp1 (CENPK1137D_3078, N1P9W4); transacylase Taz1p (CENPK1137D_1833, N1NWI7)

## Metabolites
(2E)-Hexadecenoyl-CoA; 1-MLCL(0:0/16:0/16:0/16:0); 1-palmitoylglycerol 3-phosphate; 2-MLCL(16:0/16:0/16:0/0:0); CDP-DG(15:1(11Z)/16:0); CDP-DG(18:0/23:1(11Z)); CL(15:1(11Z)/16:0/18:0/23:1(11Z)); Coenzyme A; Cytidine monophosphate; Cytidine triphosphate; Glycerol 3-phosphate; Glycerone phosphate; Hydrogen Ion; NADP; NADPH; PA(15:1(11Z)/16:0); PG(15:1(11Z)/16:0); PGP(15:1(11Z)/16:0); Palmityl-CoA; Phosphate; Pyrophosphate; Water

## Reactions
1. Hydrogen Ion + Glycerone phosphate + NADPH => NADP + Glycerol 3-phosphate
2. (2E)-Hexadecenoyl-CoA + Glycerol 3-phosphate => Coenzyme A + 1-palmitoylglycerol 3-phosphate; catalysed by Glycerol-3-phosphate O-acyltransferase (GPT2, SCT1)
3. Palmityl-CoA + 1-palmitoylglycerol 3-phosphate => Coenzyme A + PA(15:1(11Z)/16:0); catalysed by oleoyl-CoA: lysophosphatidate acyltransferase (LOA1, ALE1, TGL4, SLC1, TGL5)
4. Transport: PA(15:1(11Z)/16:0) [Mitochondrial Outer Membrane] => PA(15:1(11Z)/16:0) [Inner Membrane]; transporter: Ups1/Mdm35p heterodimer (UPS1, MDM35)
5. Transport: PA(15:1(11Z)/16:0) [Endoplasmic Reticulum] => PA(15:1(11Z)/16:0) [Mitochondrial Outer Membrane]; transporter: ERMES COMPLEX (MMM1, MDM12, MDM10, MDM34)
6. PA(15:1(11Z)/16:0) + Cytidine triphosphate + Hydrogen Ion => CDP-DG(15:1(11Z)/16:0) + Pyrophosphate; catalysed by Phosphatidate cytidylyltransferase (CDS1, TAM41); EC 2.7.7.41
7. CDP-DG(15:1(11Z)/16:0) + Glycerol 3-phosphate => Cytidine monophosphate + Hydrogen Ion + PGP(15:1(11Z)/16:0); catalysed by CDP-diacylglycerol--glycerol-3-phosphate 3-phosphatidyltransferase (PGS1); EC 2.7.8.5
8. Water + PGP(15:1(11Z)/16:0) => PG(15:1(11Z)/16:0) + Phosphate; catalysed by Phosphatidylglycerophosphatase GEP4, mitochondrial (GEP4); EC 3.1.3.27
9. PG(15:1(11Z)/16:0) + CDP-DG(18:0/23:1(11Z)) => Cytidine monophosphate + CL(15:1(11Z)/16:0/18:0/23:1(11Z)) + Hydrogen Ion; catalysed by Cardiolipin synthase (CMP-forming) (CRD1); EC 2.7.8.41
10. CL(15:1(11Z)/16:0/18:0/23:1(11Z)) => CL(15:1(11Z)/16:0/18:0/23:1(11Z)) (the change is not specified)
11. CL(15:1(11Z)/16:0/18:0/23:1(11Z)) => 1-MLCL(0:0/16:0/16:0/16:0); catalysed by lipase Cldp1 (CENPK1137D_3078)
12. 1-MLCL(0:0/16:0/16:0/16:0) => 2-MLCL(16:0/16:0/16:0/0:0)
13. 2-MLCL(16:0/16:0/16:0/0:0) => 2-MLCL(16:0/16:0/16:0/0:0) (the change is not specified)
14. 2-MLCL(16:0/16:0/16:0/0:0) => CL(15:1(11Z)/16:0/18:0/23:1(11Z)); catalysed by transacylase Taz1p (CENPK1137D_1833)